# Cardiolipin Biosynthesis CL(20:3(11Z,14Z,17Z)/18:2(9Z,12Z)/20:3(11Z,14Z,17Z)/18:0) (SMP0703915)

Organism: Rattus norvegicus
Category: Metabolite Pathway / Metabolic
Propagated by homology from SMP024277

## Description
Cardiolipin (CL) is an important component of the inner mitochondrial membrane where it constitutes about 20% of the total lipid composition. It is essential for the optimal function of numerous enzymes that are involved in mitochondrial energy metabolism (Wikipedia). Cardiolipin biosynthesis occurs mainly in the mitochondria, but there also exists an alternative synthesis route for CDP-diacylglycerol that takes place in the endoplasmic reticulum. This second route may supplement this pathway. All membrane-localized enzymes are coloured dark green in the image. First, dihydroxyacetone phosphate (or glycerone phosphate) from glycolysis is used by the cytosolic enzyme glycerol-3-phosphate dehydrogenase [NAD(+)] to synthesize sn-glycerol 3-phosphate. Second, the mitochondrial outer membrane enzyme glycerol-3-phosphate acyltransferase esterifies an acyl-group to the sn-1 position of sn-glycerol 3-phosphate to form 1-acyl-sn-glycerol 3-phosphate (lysophosphatidic acid or LPA). Third, the enzyme 1-acyl-sn-glycerol-3-phosphate acyltransferase converts LPA into phosphatidic acid (PA or 1,2-diacyl-sn-glycerol 3-phosphate) by esterifying an acyl-group to the sn-2 position of the glycerol backbone. PA is then transferred to the inner mitochondrial membrane to continue cardiolipin synthesis. Fourth, magnesium-dependent phosphatidate cytidylyltransferase catalyzes the conversion of PA into CDP-diacylglycerol. Fifth, CDP-diacylglycerol--glycerol-3-phosphate 3-phosphatidyltransferase synthesizes phosphatidylglycerophosphate (PGP). Sixth, phosphatidylglycerophosphatase and protein-tyrosine phosphatase dephosphorylates PGP to form phosphatidylglycerol (PG). Last, cardiolipin synthase catalyzes the synthesis of cardiolipin by transferring a phosphatidyl group from a second CDP-diacylglycerol to PG. It requires a divalent metal cation cofactor.

## References
PMID 15057822, PMID 22673903, PMID 15489334, PMID 15632090